# Cardiolipin Biosynthesis CL(10:0/16:0/i-18:0/a-25:0) (SMP0178333)

Organism: Homo sapiens
Category: Metabolite Pathway / Metabolic

## Summary
Cardiolipin (CL) is an important component of the inner mitochondrial membrane where it constitutes about 20% of the total lipid composition. It is essential for the optimal function of numerous enzymes that are involved in mitochondrial energy metabolism (Wikipedia). Cardiolipin biosynthesis occurs mainly in the mitochondria, but there also exists an alternative synthesis route for CDP-diacylglycerol that takes place in the endoplasmic reticulum. This second route may supplement this pathway. All membrane-localized enzymes are coloured dark green in the image. First, dihydroxyacetone phosphate (or glycerone phosphate) from glycolysis is used by the cytosolic enzyme glycerol-3-phosphate dehydrogenase [NAD(+)] to synthesize sn-glycerol 3-phosphate. Second, the mitochondrial outer membrane enzyme glycerol-3-phosphate acyltransferase esterifies an acyl-group to the sn-1 position of sn-glycerol 3-phosphate to form 1-acyl-sn-glycerol 3-phosphate (lysophosphatidic acid or LPA). Third, the enzyme 1-acyl-sn-glycerol-3-phosphate acyltransferase converts LPA into phosphatidic acid (PA or 1,2-diacyl-sn-glycerol 3-phosphate) by esterifying an acyl-group to the sn-2 position of the glycerol backbone. PA is then transferred to the inner mitochondrial membrane to continue cardiolipin synthesis. Fourth, magnesium-dependent phosphatidate cytidylyltransferase catalyzes the conversion of PA into CDP-diacylglycerol. Fifth, CDP-diacylglycerol--glycerol-3-phosphate 3-phosphatidyltransferase synthesizes phosphatidylglycerophosphate (PGP). Sixth, phosphatidylglycerophosphatase and protein-tyrosine phosphatase dephosphorylates PGP to form phosphatidylglycerol (PG). Last, cardiolipin synthase catalyzes the synthesis of cardiolipin by transferring a phosphatidyl group from a second CDP-diacylglycerol to PG. It requires a divalent metal cation cofactor.

## Proteins
Glycerol-3-phosphate dehydrogenase [NAD(+)], cytoplasmic (GPD1, P21695); 1-Acyl-sn-glycerol-3-phosphate acyltransferase epsilon (AGPAT5, Q9NUQ2); Phosphatidate cytidylyltransferase 2 (CDS2, O95674); CDP-diacylglycerol--glycerol-3-phosphate 3-phosphatidyltransferase, mitochondrial (PGS1, Q32NB8); Phosphatidylglycerophosphatase and protein-tyrosine phosphatase 1 (PTPMT1, Q8WUK0); Cardiolipin synthase (CRLS1, Q9UJA2); Glycerol-3-phosphate acyltransferase

## Genes in the diagram
GPAM

## Metabolites
CDP-DG(10:0/16:0); CDP-DG(i-18:0/a-25:0); Coenzyme A; Cytidine monophosphate; Cytidine triphosphate; Decanoyl-CoA; Dihydroxyacetone phosphate; Glycerol 3-phosphate; Hydrogen Ion; LysoPA(10:0/0:0); NAD; NADH; PA(10:0/16:0); PG(16:0/16:0); PGP(10:0/16:0); Phosphate; Pyrophosphate; Water

## Reactions among these elements
1. Dihydroxyacetone phosphate + NADH => Glycerol 3-phosphate + NAD; catalysed by Glycerol-3-phosphate dehydrogenase [NAD(+)], cytoplasmic (GPD1)
2. Decanoyl-CoA + Glycerol 3-phosphate => Coenzyme A + LysoPA(10:0/0:0); catalysed by Glycerol-3-phosphate acyltransferase (GPAM), glycerol-3-phosphate acyltransferase

## References
PMID 16678169, PMID 21173190, PMID 22409430, PMID 16460752, PMID 24549054, PMID 7772607, PMID 14702039, PMID 17974005